One subsystem of bin40.fa_assembly.RAST.mdl (vicru93/Community-scale-metabolic-modelling-in-AD), a genome-scale metabolic model of an organism or community that the file does not name: 7 reactions and 8 genes.
The model file names no subsystems; reactions are grouped by the subsystem or pathway that their identifiers have in BiGG, VMH, KEGG or MetaCyc, so a group may be only a fragment of its pathway.

- ATP + Toxopyrimidine → ADP + H+ + 4-Amino-5-phosphomethyl-2-methylpyrimidine in the cytosol. ATP:4-amino-5-hydroxymethyl-2-methylpyrimidine 5-phosphotransferase (EC 2.7.1.49), encoded by bin40.fa_assembly.RAST.CDS.1878_mRNA and bin40.fa_assembly.RAST.CDS.1878. Rhea 23097, 23099; KEGG R03471; MetaNetX MNXR100664.
- ATP + H+ + 4-Amino-5-phosphomethyl-2-methylpyrimidine → ADP + 4-Amino-2-methyl-5-diphosphomethylpyrimidine in the cytosol. ATP:4-amino-2-methyl-5-phosphomethylpyrimidine phosphotransferase (EC 2.7.4.7), encoded by bin40.fa_assembly.RAST.CDS.1878_mRNA and bin40.fa_assembly.RAST.CDS.1878. Rhea 19894, 19896; KEGG R04509; MetaNetX MNXR103045.
- 4-Methyl-5--2-phosphoethyl-thiazole + 4-Amino-2-methyl-5-diphosphomethylpyrimidine → PPi + Thiamine phosphate in the cytosol. 2-methyl-4-amino-5-hydroxymethylpyrimidine-diphosphate:4-methyl-5-(2-phosphoethyl)-thiazole 2-methyl-4-aminopyridine-5-methenyltransferase (EC 2.5.1.3), encoded by bin40.fa_assembly.RAST.CDS.1877 and bin40.fa_assembly.RAST.CDS.1877_mRNA. Rhea 22331, 22329; KEGG R03223; MetaNetX MNXR104908.
- ATP + H+ + Thiamine phosphate → ADP + TPP in the cytosol. ATP:thiamin-phosphate phosphotransferase (EC 2.7.4.16), encoded by bin40.fa_assembly.RAST.CDS.2853 and bin40.fa_assembly.RAST.CDS.2853_mRNA. Rhea 15916, 15914; KEGG R00617; MetaNetX MNXR104907.
- 2 H+ + 4-Amino-2-methyl-5-diphosphomethylpyrimidine + 2-(2-Carboxy-4-methylthiazol-5-yl)ethyl phosphate → CO2 + PPi + Thiamine phosphate in the cytosol. thiamine-phosphate diphosphorylase (EC 2.5.1.3), encoded by bin40.fa_assembly.RAST.CDS.1877 and bin40.fa_assembly.RAST.CDS.1877_mRNA. Rhea 47851, 47849; KEGG R10712; MetaNetX MNXR114031.
- ATP + 4-Methyl-5--2-hydroxyethyl-thiazole → ADP + H+ + 4-Methyl-5--2-phosphoethyl-thiazole in the cytosol. ATP:4-methyl-5-(2-hydroxyethyl)-thiazole 2-phosphotransferase (EC 2.7.1.50), encoded by bin40.fa_assembly.RAST.CDS.1876 and bin40.fa_assembly.RAST.CDS.1876_mRNA. Rhea 24213, 24215; KEGG R04448; MetaNetX MNXR100611.
- ATP + Thiamin → ADP + H+ + Thiamine phosphate in the cytosol. ATP:thiamine phosphotransferase (EC 2.7.1.89), no gene assigned. Rhea 12013, 12015; KEGG R02134; MetaNetX MNXR138875, MNXR104898.

Genes: bin40.fa_assembly.RAST.CDS.1877, bin40.fa_assembly.RAST.CDS.1877_mRNA, bin40.fa_assembly.RAST.CDS.1878_mRNA, bin40.fa_assembly.RAST.CDS.1878, bin40.fa_assembly.RAST.CDS.1876, bin40.fa_assembly.RAST.CDS.1876_mRNA, bin40.fa_assembly.RAST.CDS.2853, bin40.fa_assembly.RAST.CDS.2853_mRNA

Subsystem: Thiamine metabolism